Thiamine metabolism in Streptococcus sp. A12
Subsystem of 1759399.3 (emmamglass/PATHGENN), a genome-scale metabolic model of Streptococcus sp. A12. It holds 6 reactions and 3 genes.
The model file names no subsystems; reactions are grouped by the subsystem or pathway that their identifiers have in BiGG, VMH, KEGG or MetaCyc, so a group may be only a fragment of its pathway.
The model names genes by KEGG entries, such as stra:ATM98_06070. These are probably homologs, not this organism's own genes.

1. 1-Deoxy-D-xylulose-5-phosphate pyruvate-lyase (carboxylating), EC 2.2.1.7
   Pyruvate + H+ + Glyceraldehyde3-phosphate → 1-deoxy-D-xylulose5-phosphate + CO2  (cytosol)

2. ATP:4-amino-2-methyl-5-phosphomethylpyrimidine phosphotransferase, EC 2.7.4.7
   ATP + 4-Amino-5-phosphomethyl-2-methylpyrimidine → 4-Amino-2-methyl-5-diphosphomethylpyrimidine + ADP  (cytosol)

3. 2-Methyl-4-Amino-5-Hydroxymethylpyrimidine-Diphosphate:4-Methyl-5-(2-Phosphoethyl)-Thiazole 2-Methyl-4-Aminopyridine-5-Methenyltransferase, EC 2.5.1.3
   4-Methyl-5--2-phosphoethyl-thiazole + 4-Amino-2-methyl-5-diphosphomethylpyrimidine + H+ → PPi + Thiamine phosphate  (cytosol)

4. Rxnqt-4191.D, EC 3.1.3.-, 3.1.3.100, 3.1.3.2
   Thiamine phosphate + H2O → Thiamin + Phosphate + H+  (cytosol)
   Genes: stra:ATM98_06070 or psuu:Psuf_007680

5. Thiamine Pyrophosphokinase, EC 2.7.6.2
   ATP + Thiamin ⇌ AMP + TPP + H+  (cytosol)
   Genes: stra:ATM98_06060

6. Thiamin Diphosphate Phosphohydrolase, EC 3.6.1.15
   TPP + H2O ⇌ Phosphate + H+ + Thiamine phosphate  (cytosol)
   Genes: stra:ATM98_06070 or psuu:Psuf_007680